AGORA2 Salmonella enterica subsp enterica serovar Enteritidis str 17927: Terpenoid backbone biosynthesis
Organism: Salmonella enterica subsp enterica serovar Enteritidis str 17927
19 reactions and 18 genes.

reaction | equation | compartment | EC | gene rule | PMID
1-deoxy-D-xylulose 5-phosphate synthase | Glyceraldehyde 3-phosphate + H+ + Pyruvate => CO2 + 1-deoxy-D-xylulose 5-phosphate | cytosol | 4.1.3.37 | 984212.3.3158.peg | -
1-deoxy-D-xylulose reductoisomerase, reversible | 1-deoxy-D-xylulose 5-phosphate + H+ + NADPH <=> 2-C-methyl-D-erythritol 4-phosphate + NADP+ | cytosol | 1.1.1.267 | SEEE7927_RS28025 or WP_000811903.1 | -
2-C-methyl-D-erythritol 4-phosphate cytidylyltransferase | 2-C-methyl-D-erythritol 4-phosphate + CTP + H+ => 4-(cytidine 5-diphospho)-2-C-methyl-D-erythritol + Diphosphate | cytosol | 2.7.7.60 | WP_000741653.1 or SEEE7927_RS35780 | -
4-(cytidine 5-diphospho)-2-C-methyl-D-erythritol kinase | 4-(cytidine 5-diphospho)-2-C-methyl-D-erythritol + ATP => 2-phospho-4-(cytidine 5-diphospho)-2-C-methyl-D-erythritol + ADP + H+ | cytosol | 2.7.1.148 | SEEE7927_RS26025 | -
2-C-methyl-D-erythritol 2,4-cyclodiphosphate synthase | 2-phospho-4-(cytidine 5-diphospho)-2-C-methyl-D-erythritol => 2-C-methyl-D-erythritol 2,4-cyclodiphosphate + CMP | cytosol | 4.6.1.12 | SEEE7927_RS35775 or WP_001219253.1 | -
2C-methyl-D-erythritol 2,4 cyclodiphosphate dehydratase | 2-C-methyl-D-erythritol 2,4-cyclodiphosphate + NADH => 1-hydroxy-2-methyl-2-(E)-butenyl 4-diphosphate + H2O + NAD+ | cytosol | 1.17.7.1 | SEEE7927_RS41945 | -
1-hydroxy-2-methyl-2-(E)-butenyl 4-diphosphate reductase (dmpp) | 1-hydroxy-2-methyl-2-(E)-butenyl 4-diphosphate + H+ + NADH => Dimethylallyl diphosphate + H2O + NAD+ | cytosol | 1.17.1.2 | WP_001166428.1 or SEEE7927_RS29605 | -
Dimethylallyl-diphosphate:aspulvinone-E dimethylallyltransferase | Aspulvinone E + 2 Dimethylallyl diphosphate <=> Aspulvinone H + 2 Diphosphate | cytosol | - | SEEE7927_RS44580 | -
4-hydroxy-3-methylbut-2-enyl diphosphate reductase (NADP), reversible | 1-hydroxy-2-methyl-2-(E)-butenyl 4-diphosphate + H+ + NADPH <=> Dimethylallyl diphosphate + H2O + NADP+ | cytosol | 1.17.1.2 | WP_001166428.1 or SEEE7927_RS29605 | -
dimethylallyl-diphosphate:leachianone-G 2-dimethylallyltransferase | Dimethylallyl diphosphate + Leachianone G <=> Diphosphate + Sophoraflavanone G | cytosol | - | SEEE7927_RS45175 | -
dimethylallyl-diphosphate:naringenin 8-dimethylallyltransferase | Dimethylallyl diphosphate + Naringenin <=> Flavaprenin + Diphosphate | cytosol | - | SEEE7927_RS40210 or WP_000139637.1 | -
1-hydroxy-2-methyl-2-(E)-butenyl 4-diphosphate reductase (ipdp) | 1-hydroxy-2-methyl-2-(E)-butenyl 4-diphosphate + H+ + NADH => H2O + Isopentenyl diphosphate + NAD+ | cytosol | 1.17.1.2 | WP_001166428.1 or SEEE7927_RS29605 | -
geranylgeranyltranstransferase | 2-trans,6-trans,10-trans-geranylgeranyl diphosphate(3-) + Isopentenyl diphosphate => all-trans-Pentaprenyl diphosphate + Diphosphate | cytosol | 2.5.1.81 | SEEE7927_RS34385 or WP_001047354.1 | -
trans-pentaprenyltranstransferase | Isopentenyl diphosphate + all-trans-Pentaprenyl diphosphate => all-trans-Hexaprenyl diphosphate + Diphosphate | cytosol | 2.5.1.90 | WP_001047354.1 or SEEE7927_RS34385 | -
trans-hexaprenyltranstransferase | all-trans-Hexaprenyl diphosphate + Isopentenyl diphosphate => all-trans-Heptaprenyl diphosphate + Diphosphate | cytosol | 2.5.1.30 | SEEE7927_RS34385 or WP_001047354.1 | -
all-trans-Heptaprenyltransferase | all-trans-Heptaprenyl diphosphate + Isopentenyl diphosphate => all-trans-Octaprenyl diphosphate + Diphosphate | cytosol | 2.5.1.90 | WP_001047354.1 or SEEE7927_RS34385 | -
isopentenyl-diphosphateNAD(P)+ oxidoreductase | 1-hydroxy-2-methyl-2-(E)-butenyl 4-diphosphate + H+ + NADPH => H2O + Isopentenyl diphosphate + NADP+ | cytosol | 1.17.1.2 | WP_001166428.1 or SEEE7927_RS29605 | -
S-prenyl-L-cysteine:oxygen oxidoreductase | H2O + O2 + Prenyl-L-cysteine => L-cysteine + Hydrogen peroxide + Prenal | cytosol | - | WP_000051467.1 | -
solanesyl-diphosphate:4-hydroxybenzoate nonaprenyltransferase | 4-hydroxybenzoate + all-trans-Nonaprenyl diphosphate; solanesyl diphosphate <=> Nonaprenyl-4-hydroxybenzoate + Diphosphate | cytosol | - | SEEE7927_RS44580 | -

Genes: SEEE7927_RS26025, SEEE7927_RS44580, WP_001166428.1, SEEE7927_RS29605, SEEE7927_RS28025, WP_000811903.1, 984212.3.3158.peg, SEEE7927_RS34385, WP_001047354.1, SEEE7927_RS45175, SEEE7927_RS41945, SEEE7927_RS35775, WP_001219253.1, WP_000741653.1, SEEE7927_RS35780, SEEE7927_RS40210, WP_000139637.1, WP_000051467.1